filtered-Reactions.tbl (DriesClose/Validation-PaRMMoSaHN): D-glucarate degradation I
Organism: an organism or community that the file does not name
3 reactions and 2 genes.

- H+ + Tartronate semialdehyde + NADH → NAD + Glycerate in the cytosol. (R)-Glycerate:NAD+ oxidoreductase (EC 1.1.1.60), encoded by MAHDIM_12565.
- ATP + Glycerate → H+ + ADP + 2-Phospho-D-glycerate in the cytosol. ATP:(R)-glycerate 2-phosphotransferase (EC 2.7.1.31), encoded by MAHDIM_05030.
- H+ + Tartronate semialdehyde + NADPH → NADP + Glycerate in the cytosol. (R)-Glycerate:NADP+ oxidoreductase (EC 1.1.1.60), encoded by MAHDIM_12565.